# 2-Oxocarboxylic acid metabolism - Pyrococcus abyssi
KEGG pathway pab01210
Organism: Pyrococcus abyssi (Prokaryotes > Archaea > Methanobacteriota > Pyrococcus)
Projected from a reference pathway through KEGG orthologs, so not all of it need apply to this organism.
Class: Pathway map

## Leucine biosynthesis, 2-oxoisovalerate => 2-oxoisocaproate (module M00432, complete in this genome)
1) 3-Methyl-2-oxobutanoic acid + Acetyl-CoA => alpha-Isopropylmalate. alpha-Isopropylmalate + CoA <=> Acetyl-CoA + 3-Methyl-2-oxobutanoic acid + H2O (R01213, EC 2.3.3.13). Catalysed by 2-isopropylmalate synthase: leuA-2 (PAB0286), leuA-1 (PAB0890), leuA-3 (PAB0894).
2) alpha-Isopropylmalate => (2R,3S)-3-Isopropylmalate. alpha-Isopropylmalate <=> 2-Isopropylmaleate + H2O (R03968, EC 4.2.1.33). Catalysed by 3-isopropylmalate/(R)-2-methylmalate dehydratase large subunit: leuC-2 (PAB0287), leuC-1 (PAB0891); 3-isopropylmalate/(R)-2-methylmalate dehydratase small subunit: leuD-2 (PAB0288), leuD-1 (PAB0892). Then: (2R,3S)-3-Isopropylmalate <=> 2-Isopropylmaleate + H2O (R04001, EC 4.2.1.33). Catalysed by 3-isopropylmalate/(R)-2-methylmalate dehydratase large subunit: leuC-2, leuC-1; 3-isopropylmalate/(R)-2-methylmalate dehydratase small subunit: leuD-2, leuD-1.
3) (2R,3S)-3-Isopropylmalate => 4-Methyl-2-oxopentanoate. (2R,3S)-3-Isopropylmalate + NAD+ <=> (2S)-2-Isopropyl-3-oxosuccinate + NADH + H+ (R04426, EC 1.1.1.85). Catalysed by 3-isopropylmalate dehydrogenase: leuB-1 (PAB2424). Then: 4-Methyl-2-oxopentanoate + CO2 <=> (2S)-2-Isopropyl-3-oxosuccinate (R01652). Non-enzymatic.

## Valine/isoleucine biosynthesis, pyruvate => valine / 2-oxobutanoate => isoleucine (module M00019, partly present)
1) Pyruvate => (S)-2-Acetolactate. (S)-2-Acetolactate + CO2 <=> 2 Pyruvate (R00226, EC 2.2.1.6). Catalysed by acetolactate synthase I/II/III large subunit: ilvB (PAB0888).
2) (S)-2-Acetolactate <=> 3-Hydroxy-3-methyl-2-oxobutanoic acid (R05071, EC 1.1.1.86). Catalysed by ketol-acid reductoisomerase: ilvC (PAB0889).
3) 3-Hydroxy-3-methyl-2-oxobutanoic acid => (R)-2,3-Dihydroxy-3-methylbutanoate. (R)-2,3-Dihydroxy-3-methylbutanoate + NADP+ <=> 3-Hydroxy-3-methyl-2-oxobutanoic acid + NADPH + H+ (R04440, EC 1.1.1.86). Catalysed by ketol-acid reductoisomerase: ilvC.
Alternative to steps 2-3: (S)-2-Acetolactate => (R)-2,3-Dihydroxy-3-methylbutanoate. (R)-2,3-Dihydroxy-3-methylbutanoate + NADP+ <=> (S)-2-Acetolactate + NADPH + H+ (R04439, EC 1.1.1.86). Catalysed by ketol-acid reductoisomerase: ilvC.
4) (R)-2,3-Dihydroxy-3-methylbutanoate => 3-Methyl-2-oxobutanoic acid. (R)-2,3-Dihydroxy-3-methylbutanoate <=> 3-Methyl-2-oxobutanoic acid + H2O (R04441, EC 4.2.1.9). Catalysed by dihydroxy-acid dehydratase: ilvD (PAB0895).
5) 3-Methyl-2-oxobutanoic acid <=> L-Valine. Reaction R01214. No gene is listed for this step.
6) New starting compound: 2-Oxobutanoate => (S)-2-Aceto-2-hydroxybutanoate. Pyruvate + 2-Oxobutanoate <=> (S)-2-Aceto-2-hydroxybutanoate + CO2 (R08648, EC 2.2.1.6). Catalysed by acetolactate synthase I/II/III large subunit: ilvB.
7) (S)-2-Aceto-2-hydroxybutanoate <=> (R)-3-Hydroxy-3-methyl-2-oxopentanoate (R05069, EC 1.1.1.86). Catalysed by ketol-acid reductoisomerase: ilvC.
8) (R)-3-Hydroxy-3-methyl-2-oxopentanoate => (R)-2,3-Dihydroxy-3-methylpentanoate. (R)-2,3-Dihydroxy-3-methylpentanoate + NADP+ <=> (R)-3-Hydroxy-3-methyl-2-oxopentanoate + NADPH + H+ (R05068, EC 1.1.1.86). Catalysed by ketol-acid reductoisomerase: ilvC.
9) (R)-2,3-Dihydroxy-3-methylpentanoate => (S)-3-Methyl-2-oxopentanoic acid. (R)-2,3-Dihydroxy-3-methylpentanoate <=> (S)-3-Methyl-2-oxopentanoic acid + H2O (R05070, EC 4.2.1.9). Catalysed by dihydroxy-acid dehydratase: ilvD.
10) (S)-3-Methyl-2-oxopentanoic acid <=> L-Isoleucine. Reaction R02199. No gene is listed for this step.

## Lysine biosynthesis, mediated by LysW, 2-aminoadipate => lysine (module M00031, partly present)
1) L-2-Aminoadipate => LysW-gamma-L-alpha-aminoadipate. Reaction R09775. No gene is listed for this step.
2) LysW-gamma-L-alpha-aminoadipate => LysW-gamma-L-alpha-aminoadipyl 6-phosphate. LysW-gamma-L-alpha-aminoadipate + ATP <=> LysW-gamma-L-alpha-aminoadipyl 6-phosphate + ADP (R09776, EC 2.7.2.17). Catalysed by [amino group carrier protein]-L-2-aminoadipate/L-glutamate 6-kinase: argB (PAB0292).
3) LysW-gamma-L-alpha-aminoadipyl 6-phosphate => LysW-gamma-L-alpha-aminoadipate 6-semialdehyde. LysW-gamma-L-alpha-aminoadipyl 6-phosphate + NADPH + H+ <=> LysW-gamma-L-alpha-aminoadipate 6-semialdehyde + NADP+ + Orthophosphate (R09777, EC 1.2.1.103). Catalysed by [amino group carrier protein]-6-phospho-L-2-aminoadipate/5-phospho-L-glutamate reductase: argC (PAB0291).
4) LysW-gamma-L-alpha-aminoadipate 6-semialdehyde => LysW-gamma-L-lysine. LysW-gamma-L-alpha-aminoadipate 6-semialdehyde + L-Glutamate <=> LysW-gamma-L-lysine + 2-Oxoglutarate (R09778, EC 2.6.1.118). Catalysed by [amino-group carrier protein]-gamma-(L-lysyl/L-ornithyl)-L-glutamate aminotransferase: argD (PAB2440).
5) LysW-gamma-L-lysine => L-Lysine. LysW-gamma-L-lysine + H2O <=> L-Lysine + alpha-Aminoadipate carrier protein LysW (R09779, EC 3.5.1.130). Catalysed by [amino group carrier protein]-lysine/ornithine hydrolase: argE (PAB0294).

## Ornithine biosynthesis, mediated by LysW, glutamate => ornithine (module M00763, partly present)
1) L-Glutamate => LysW-L-glutamate. Reaction R10929. No gene is listed for this step.
2) LysW-L-glutamate => LysW-L-glutamyl 5-phosphate. LysW-L-glutamate + ATP <=> LysW-L-glutamyl 5-phosphate + ADP (R10930, EC 2.7.2.19). Catalysed by [amino group carrier protein]-L-2-aminoadipate/L-glutamate 6-kinase: argB.
3) LysW-L-glutamyl 5-phosphate => LysW-L-glutamate 5-semialdehyde. LysW-L-glutamyl 5-phosphate + NADPH + H+ <=> LysW-L-glutamate 5-semialdehyde + NADP+ + Orthophosphate (R10931, EC 1.2.1.106). Catalysed by [amino group carrier protein]-6-phospho-L-2-aminoadipate/5-phospho-L-glutamate reductase: argC.
4) LysW-L-glutamate 5-semialdehyde => LysW-L-ornithine. LysW-L-glutamate 5-semialdehyde + L-Glutamate <=> LysW-L-ornithine + 2-Oxoglutarate (R10932, EC 2.6.1.-). Catalysed by [amino-group carrier protein]-gamma-(L-lysyl/L-ornithyl)-L-glutamate aminotransferase: argD.
5) LysW-L-ornithine => L-Ornithine. LysW-L-ornithine + H2O <=> L-Ornithine + alpha-Aminoadipate carrier protein LysW (R10933, EC 3.5.1.132). Catalysed by [amino group carrier protein]-lysine/ornithine hydrolase: argE.

## Isoleucine biosynthesis, pyruvate => 2-oxobutanoate (module M00535, partly present)
1) Pyruvate => (R)-2-Methylmalate. Reaction R07399. No gene is listed for this step.
2) (R)-2-Methylmalate => 2-Methylmaleate. (R)-2-Methylmalate <=> 2-Methylmaleate + H2O (R03896, EC 4.2.1.35). Catalysed by 3-isopropylmalate/(R)-2-methylmalate dehydratase large subunit: leuC-2, leuC-1; 3-isopropylmalate/(R)-2-methylmalate dehydratase small subunit: leuD-2, leuD-1.
3) 2-Methylmaleate => D-erythro-3-Methylmalate. 2-Methylmaleate + H2O <=> D-erythro-3-Methylmalate (R03898, EC 4.2.1.35). Catalysed by 3-isopropylmalate/(R)-2-methylmalate dehydratase large subunit: leuC-2, leuC-1; 3-isopropylmalate/(R)-2-methylmalate dehydratase small subunit: leuD-2, leuD-1.
4) D-erythro-3-Methylmalate => 2-Oxobutanoate. 2-Oxobutanoate + CO2 + NADH + H+ <=> D-erythro-3-Methylmalate + NAD+ (R00994, EC 1.1.1.85). Catalysed by 3-isopropylmalate dehydrogenase: leuB-1.

## Further reactions
Homoisocitrate => 2-Oxoadipate. Homoisocitrate + NAD+ <=> 2-Oxoadipate + CO2 + NADH + H+ (R01934, EC 1.1.1.286). Catalysed by isocitrate--homoisocitrate dehydrogenase: leuB-2 (PAB0289).
N-Acetylornithine => L-Ornithine. N-Acetylornithine + H2O <=> Acetate + L-Ornithine (R00669, EC 3.5.1.16). Catalysed by acetylornithine deacetylase: argE-like (PAB0723).
Isocitrate => 2-Oxoglutarate. Isocitrate + NAD+ <=> 2-Oxoglutarate + CO2 + NADH + H+ (R00709, EC 1.1.1.286). Catalysed by isocitrate--homoisocitrate dehydrogenase: leuB-2.
L-Aspartate => 4-Phospho-L-aspartate. ATP + L-Aspartate <=> ADP + 4-Phospho-L-aspartate (R00480, EC 2.7.2.4). Catalysed by aspartate kinase: PAB1674, PAB1675.
4-Phospho-L-aspartate => L-Aspartate 4-semialdehyde. L-Aspartate 4-semialdehyde + Orthophosphate + NADP+ <=> 4-Phospho-L-aspartate + NADPH + H+ (R02291, EC 1.2.1.11). Catalysed by aspartate-semialdehyde dehydrogenase: PAB1678.
2-Oxoglutarate <=> L-Glutamate. L-Alanine + 2-Oxoglutarate <=> Pyruvate + L-Glutamate (R00258, EC 2.6.1.2). Catalysed by alanine-synthesizing transaminase: PAB1810.
Links 2-Oxoglutarate + L-Phenylalanine and L-Glutamate + Phenylpyruvate. L-Phenylalanine + 2-Oxoglutarate <=> Phenylpyruvate + L-Glutamate (R00694, EC 2.6.1.1). Catalysed by aspartate aminotransferase: PAB1523.
Links 2-Oxoglutarate + L-Tyrosine and L-Glutamate + 3-(4-Hydroxyphenyl)pyruvate. L-Tyrosine + 2-Oxoglutarate <=> 3-(4-Hydroxyphenyl)pyruvate + L-Glutamate (R00734, EC 2.6.1.1). Catalysed by aspartate aminotransferase: PAB1523.
2-Oxoglutarate => Succinyl-CoA. 2 Reduced ferredoxin + Succinyl-CoA + CO2 + 2 H+ <=> 2 Oxidized ferredoxin + 2-Oxoglutarate + CoA (R01197, EC 1.2.7.11, 1.2.7.3). Catalysed by 2-oxoglutarate/2-oxoacid ferredoxin oxidoreductase subunit alpha: korA-2 (PAB0346), korA-1 (PAB2359); 2-oxoglutarate/2-oxoacid ferredoxin oxidoreductase subunit beta: korB-1 (PAB0344), korB-2 (PAB0347); 2-oxoglutarate ferredoxin oxidoreductase subunit delta: korD (PAB0341); 2-oxoglutarate ferredoxin oxidoreductase subunit gamma: korG-1 (PAB0345), korG-2 (PAB0348).
Homoisocitrate => Oxaloglutarate. Homoisocitrate + NAD+ <=> Oxaloglutarate + NADH + H+ (R04862, EC 1.1.1.286). Catalysed by isocitrate--homoisocitrate dehydrogenase: leuB-2.
Oxaloglutarate => 2-Oxoadipate. Oxaloglutarate <=> 2-Oxoadipate + CO2 (R01936, EC 1.1.1.286). Catalysed by isocitrate--homoisocitrate dehydrogenase: leuB-2.
2-Oxoadipate <=> L-2-Aminoadipate. L-2-Aminoadipate + 2-Oxoglutarate <=> 2-Oxoadipate + L-Glutamate (R01939, EC 2.6.1.39). Catalysed by 2-aminoadipate transaminase: PAB2227.
Pyruvate => Acetyl-CoA. 2 Reduced ferredoxin + Acetyl-CoA + CO2 + 2 H+ <=> 2 Oxidized ferredoxin + Pyruvate + CoA (R01196, EC 1.2.7.1, 1.2.7.11). Catalysed by pyruvate ferredoxin oxidoreductase alpha subunit: PAB1475; pyruvate ferredoxin oxidoreductase beta subunit: PAB1476; pyruvate ferredoxin oxidoreductase delta subunit: PAB1474; 2-oxoglutarate/2-oxoacid ferredoxin oxidoreductase subunit alpha: korA-2, korA-1; 2-oxoglutarate/2-oxoacid ferredoxin oxidoreductase subunit beta: korB-1, korB-2; 2-oxoisovalerate/pyruvate ferredoxin oxidoreductase gamma subunit: PAB1470.
3-Methyl-2-oxobutanoic acid => 2-Methylpropanoyl-CoA. 3-Methyl-2-oxobutanoic acid + CoA + 2 Oxidized ferredoxin <=> 2-Methylpropanoyl-CoA + CO2 + 2 Reduced ferredoxin + H+ (R07160, EC 1.2.7.7). Catalysed by 2-oxoisovalerate ferredoxin oxidoreductase alpha subunit: PAB1472; 2-oxoisovalerate ferredoxin oxidoreductase beta subunit: PAB1473; 2-oxoisovalerate ferredoxin oxidoreductase delta subunit: PAB1471; 2-oxoisovalerate/pyruvate ferredoxin oxidoreductase gamma subunit: PAB1470.
2-Oxobutanoate => Propanoyl-CoA. 2 Oxidized ferredoxin + 2-Oxobutanoate + CoA <=> 2 Reduced ferredoxin + Propanoyl-CoA + CO2 + 2 H+ (R01199, EC 1.2.7.1). Catalysed by pyruvate ferredoxin oxidoreductase alpha subunit: PAB1475; pyruvate ferredoxin oxidoreductase beta subunit: PAB1476; pyruvate ferredoxin oxidoreductase delta subunit: PAB1474; 2-oxoisovalerate/pyruvate ferredoxin oxidoreductase gamma subunit: PAB1470.
(S)-3-Methyl-2-oxopentanoic acid => (S)-2-Methylbutanoyl-CoA. (S)-3-Methyl-2-oxopentanoic acid + CoA + 2 Oxidized ferredoxin <=> (S)-2-Methylbutanoyl-CoA + CO2 + 2 Reduced ferredoxin + H+ (R08567, EC 1.2.7.7). Catalysed by 2-oxoisovalerate ferredoxin oxidoreductase alpha subunit: PAB1472; 2-oxoisovalerate ferredoxin oxidoreductase beta subunit: PAB1473; 2-oxoisovalerate ferredoxin oxidoreductase delta subunit: PAB1471; 2-oxoisovalerate/pyruvate ferredoxin oxidoreductase gamma subunit: PAB1470.
Oxaloacetate <=> L-Aspartate. L-Aspartate + 2-Oxoglutarate <=> Oxaloacetate + L-Glutamate (R00355, EC 2.6.1.1). Catalysed by aspartate aminotransferase: PAB1523.
alpha-Isopropylmalate => (2R,3S)-3-Isopropylmalate. (2R,3S)-3-Isopropylmalate <=> alpha-Isopropylmalate (R10170, EC 4.2.1.33). Catalysed by 3-isopropylmalate/(R)-2-methylmalate dehydratase large subunit: leuC-2, leuC-1; 3-isopropylmalate/(R)-2-methylmalate dehydratase small subunit: leuD-2, leuD-1.
(2R,3S)-3-Isopropylmalate => 4-Methyl-2-oxopentanoate. (2R,3S)-3-Isopropylmalate + NAD+ <=> 4-Methyl-2-oxopentanoate + CO2 + NADH + H+ (R10052, EC 1.1.1.85). Catalysed by 3-isopropylmalate dehydrogenase: leuB-1.
4-Methyl-2-oxopentanoate => 3-Methylbutanoyl-CoA. 4-Methyl-2-oxopentanoate + CoA + 2 Oxidized ferredoxin <=> 3-Methylbutanoyl-CoA + CO2 + 2 Reduced ferredoxin + H+ (R08566, EC 1.2.7.7). Catalysed by 2-oxoisovalerate ferredoxin oxidoreductase alpha subunit: PAB1472; 2-oxoisovalerate ferredoxin oxidoreductase beta subunit: PAB1473; 2-oxoisovalerate ferredoxin oxidoreductase delta subunit: PAB1471; 2-oxoisovalerate/pyruvate ferredoxin oxidoreductase gamma subunit: PAB1470.
L-Alanine <=> Pyruvate. L-Alanine + Glyoxylate <=> Pyruvate + Glycine (R00369, EC 2.6.1.-). Catalysed by 2-aminoadipate transaminase: PAB2227; glyoxylate aminotransferase: PAB1810.
2-(2'-Methylthio)ethylmalic acid <=> 3-(2'-Methylthio)ethylmalic acid (R08620, EC 4.2.1.170). Catalysed by 3-isopropylmalate/(R)-2-methylmalate dehydratase large subunit: leuC-2, leuC-1.
2-(3'-Methylthio)propylmalic acid <=> 3-(3'-Methylthio)propylmalic acid (R08624, EC 4.2.1.170). Catalysed by 3-isopropylmalate/(R)-2-methylmalate dehydratase large subunit: leuC-2, leuC-1.
2-(4'-Methylthio)butylmalic acid <=> 3-(4'-Methylthio)butylmalic acid (R08628, EC 4.2.1.170). Catalysed by 3-isopropylmalate/(R)-2-methylmalate dehydratase large subunit: leuC-2, leuC-1.
2-(5'-Methylthio)pentylmalic acid <=> 3-(5'-Methylthio)pentylmalic acid (R08634, EC 4.2.1.170). Catalysed by 3-isopropylmalate/(R)-2-methylmalate dehydratase large subunit: leuC-2, leuC-1.
2-(6'-Methylthio)hexylmalic acid <=> 3-(6'-Methylthio)hexylmalic acid (R08641, EC 4.2.1.170). Catalysed by 3-isopropylmalate/(R)-2-methylmalate dehydratase large subunit: leuC-2, leuC-1.
2-(7'-Methylthio)heptylmalic acid <=> 3-(7'-Methylthio)heptylmalic acid (R08645, EC 4.2.1.170). Catalysed by 3-isopropylmalate/(R)-2-methylmalate dehydratase large subunit: leuC-2, leuC-1.

## Modules complete in this genome
Leucine biosynthesis, 2-oxoisovalerate => 2-oxoisocaproate (M00432)
Pyruvate oxidation, pyruvate => acetyl-CoA (M00307)
